De Novo Triacylglycerol Biosynthesis TG(a-21:0/i-17:0/i-20:0) (SMP0038557, PW039461)

Organism: Homo sapiens
Category: Metabolite Pathway / Metabolic

Reactions and transport:
1. NADH + Dihydroxyacetone phosphate + Hydrogen Ion => NAD + Glycerol 3-phosphate; enzyme: Glycerol-3-phosphate dehydrogenase [NAD(+)], cytoplasmic (GPD1)
2. Anteisoheneicosanoyl-CoA + Glycerol 3-phosphate => Coenzyme A + LPA(a-21:0/0:0); enzyme: Glycerol-3-phosphate acyltransferase 1, mitochondrial (GPAM)
3. Isoheptadecanoyl-CoA + LPA(a-21:0/0:0) => Coenzyme A + PA(a-21:0/i-17:0); enzyme: 1-acyl-sn-glycerol-3-phosphate acyltransferase alpha (AGPAT1)
4. PA(a-21:0/i-17:0) + Water => DG(a-21:0/i-17:0/0:0) + Phosphate; enzyme: Phosphatidate phosphatase LPIN1 (LPIN1)
5. DG(a-21:0/i-17:0/0:0) + Isoeicosanoyl-CoA => Coenzyme A + TG(a-21:0/i-17:0/i-20:0); enzyme: Diacylglycerol O-acyltransferase 1 (DGAT1)

Linked pathways:
Glycolysis via Dihydroxyacetone phosphate

Proteins:
Glycerol-3-phosphate acyltransferase 1, mitochondrial (GPAM, Q9HCL2); Glycerol-3-phosphate dehydrogenase [NAD(+)], cytoplasmic (GPD1, P21695); 1-acyl-sn-glycerol-3-phosphate acyltransferase alpha (AGPAT1, Q99943); Diacylglycerol O-acyltransferase 1 (DGAT1, O75907); Phosphatidate phosphatase LPIN1 (LPIN1, Q14693)

Metabolites:
Anteisoheneicosanoyl-CoA; Coenzyme A; DG(a-21:0/i-17:0/0:0); Dihydroxyacetone phosphate; Glycerol 3-phosphate; Hydrogen Ion; Isoeicosanoyl-CoA; Isoheptadecanoyl-CoA; LPA(a-21:0/0:0); NAD; NADH; PA(a-21:0/i-17:0); Phosphate; TG(a-21:0/i-17:0/i-20:0); Water

Summary:
A triglyceride (TG, triacylglycerol, TAG, or triacylglyceride) is an ester derived from glycerol and three fatty acids. Triglycerides are the main constituents of body fat in humans and other animals, as well as vegetable fat. They are also present in the blood to enable the bidirectional transference of adipose fat and blood glucose from the liver, and are a major component of human skin oils. (Wikipedia) De novo biosynthesis of triglycerides is also known as the phosphatidic acid pathway, and it is mainly associated with the liver and adipose tissue. All membrane-localized enzymes are coloured dark green in the image. First, dihydroxyacetone phosphate (or glycerone phosphate) from glycolysis is used by the cytosolic enzyme glycerol-3-phosphate dehydrogenase [NAD(+)] to synthesize sn-glycerol 3-phosphate. Second, the mitochondrial outer membrane enzyme glycerol-3-phosphate acyltransferase esterifies an acyl-group to the sn-1 position of sn-glycerol 3-phosphate to form 1-acyl-sn-glycerol 3-phosphate (lysophosphatidic acid or LPA). The next three steps are localized to the endoplasmic reticulum membrane. The enzyme 1-acyl-sn-glycerol-3-phosphate acyltransferase converts LPA into phosphatidic acid (1,2-diacyl-sn-glycerol 3-phosphate) by esterifying an acyl-group to the sn-2 position of the glycerol backbone. Next, magnesium-dependent phosphatidate phosphatase catalyzes the conversion of phosphatidic acid into diacylglycerol. Last, the enzyme diacylglycerol O-acyltransferase synthesizes triacylglycerol from diacylglycerol and a fatty acyl-CoA.

References:
PMID 18238778, PMID 21873652, PMID 16214399, PMID 8944226, PMID 24549054, PMID 7772607, PMID 14702039, PMID 17974005